One carbon pool by folate - Alteromonas mediterranea U4
KEGG pathway amal00670
Organism: Alteromonas mediterranea U4 (Prokaryotes > Bacteria > other Gammaproteobacteria > Alteromonas)
Derived from the reference map by orthology, which does not show that the pathway is active here.
Class: Metabolism > Metabolism of cofactors and vitamins

[Betaine biosynthesis, choline => betaine (module M00555, complete in this genome)]
1) Choline => Betaine aldehyde. Choline + Acceptor <=> Betaine aldehyde + Reduced acceptor (R01025, EC 1.1.99.1). Catalysed by choline dehydrogenase: I607_13560.
2) Betaine aldehyde => Betaine. Betaine aldehyde + NAD+ + H2O <=> Betaine + NADH + 2 H+ (R02565, EC 1.2.1.8). Catalysed by betaine-aldehyde dehydrogenase: I607_13555. Alternatively: Betaine aldehyde + NADP+ + H2O <=> Betaine + NADPH + 2 H+ (R02566, EC 1.2.1.8). Catalysed by betaine-aldehyde dehydrogenase: I607_13555.

[C1-unit interconversion, prokaryotes (module M00140, partly present)]
1) Tetrahydrofolate <=> 5,10-Methylenetetrahydrofolate. 5,10-Methylenetetrahydrofolate + Glycine + H2O <=> Tetrahydrofolate + L-Serine (R00945, EC 2.1.2.1). Catalysed by glycine hydroxymethyltransferase: glyA (I607_12590).
2) 5,10-Methylenetetrahydrofolate <=> 5,10-Methenyltetrahydrofolate. 5,10-Methylenetetrahydrofolate + NADP+ <=> 5,10-Methenyltetrahydrofolate + NADPH (R01220, EC 1.5.1.5). Catalysed by methylenetetrahydrofolate dehydrogenase (NADP+) / methenyltetrahydrofolate cyclohydrolase: I607_12885.
3) 5,10-Methenyltetrahydrofolate <=> 10-Formyltetrahydrofolate. 5,10-Methenyltetrahydrofolate + H2O <=> 10-Formyltetrahydrofolate + H+ (R01655, EC 3.5.4.9). Catalysed by methylenetetrahydrofolate dehydrogenase (NADP+) / methenyltetrahydrofolate cyclohydrolase: I607_12885.
4) 10-Formyltetrahydrofolate <=> Tetrahydrofolate. Reaction R00943. No gene is listed for this step.

[Methionine degradation (module M00035, partly present)]
1) L-Methionine => S-Adenosyl-L-methionine. Orthophosphate + Diphosphate + S-Adenosyl-L-methionine <=> ATP + L-Methionine + H2O (R00177, EC 2.5.1.6). Catalysed by S-adenosylmethionine synthetase: I607_03960.
2) S-Adenosyl-L-methionine => S-Adenosyl-L-homocysteine. Reaction R04858. No gene is listed for this step.
3) S-Adenosyl-L-homocysteine => L-Homocysteine. S-Adenosyl-L-homocysteine + H2O <=> Adenosine + L-Homocysteine (R00192, EC 3.13.2.1). Catalysed by adenosylhomocysteinase: I607_15535.
4) L-Serine + L-Homocysteine => L-Cystathionine. Reaction R01290. No gene is listed for this step.

[Further reactions]
5-Methyltetrahydrofolate <=> Tetrahydrofolate. 5-Methyltetrahydrofolate + L-Homocysteine <=> Tetrahydrofolate + L-Methionine (R00946, EC 2.1.1.13). Catalysed by 5-methyltetrahydrofolate--homocysteine methyltransferase: I607_05195.
Tetrahydrofolate <=> 5,10-Methylenetetrahydrofolate. [Protein]-S8-aminomethyldihydrolipoyllysine + Tetrahydrofolate <=> Dihydrolipoylprotein + 5,10-Methylenetetrahydrofolate + Ammonia (R04125, EC 2.1.2.10). Catalysed by glycine cleavage system T protein (aminomethyltransferase): gcvT (I607_14140).
5,10-Methylenetetrahydrofolate <=> Dihydrofolate. dUMP + 5,10-Methylenetetrahydrofolate <=> Dihydrofolate + dTMP (R02101, EC 2.1.1.45). Catalysed by thymidylate synthase: I607_02975.
Dihydrofolate <=> Tetrahydrofolate. Tetrahydrofolate + NAD+ <=> Dihydrofolate + NADH + H+ (R00936, EC 1.5.1.3). Catalysed by dihydromonapterin reductase / dihydrofolate reductase: I607_17605.
Dihydrofolate <=> Tetrahydrofolate. Tetrahydrofolate + NADP+ <=> Dihydrofolate + NADPH + H+ (R00939, EC 1.5.1.3). Catalysed by dihydromonapterin reductase / dihydrofolate reductase: I607_17605.
5,10-Methylenetetrahydrofolate => 5-Methyltetrahydrofolate. 5-Methyltetrahydrofolate + NAD+ <=> 5,10-Methylenetetrahydrofolate + NADH + H+ (R07168, EC 1.5.1.54). Catalysed by methylenetetrahydrofolate reductase (NADH): I607_17230.
5,10-Methenyltetrahydrofolate => Folinic acid. Folinic acid <=> 5,10-Methenyltetrahydrofolate + H2O (R02300, EC 2.1.2.10). Catalysed by glycine cleavage system T protein (aminomethyltransferase): gcvT.
Folinic acid => 5,10-Methenyltetrahydrofolate. ATP + Folinic acid + H+ <=> ADP + Orthophosphate + 5,10-Methenyltetrahydrofolate (R02301, EC 6.3.3.2). Catalysed by 5-formyltetrahydrofolate cyclo-ligase: I607_14220.
5,10-Methenyltetrahydrofolate => Tetrahydrofolate. 5'-Phosphoribosylglycinamide + 5,10-Methenyltetrahydrofolate + H2O <=> 5'-Phosphoribosyl-N-formylglycinamide + Tetrahydrofolate (R04326, EC 2.1.2.2). Catalysed by phosphoribosylglycinamide formyltransferase 1: I607_10605.
10-Formyltetrahydrofolate => Tetrahydrofolate. 10-Formyltetrahydrofolate + H2O <=> Formate + Tetrahydrofolate (R00944, EC 3.5.1.10). Catalysed by formyltetrahydrofolate deformylase: I607_02075.
10-Formyltetrahydrofolate <=> Tetrahydrofolate. 10-Formyltetrahydrofolate + 5'-Phosphoribosylglycinamide <=> Tetrahydrofolate + 5'-Phosphoribosyl-N-formylglycinamide (R04325, EC 2.1.2.2). Catalysed by phosphoribosylglycinamide formyltransferase 1: I607_10605.
10-Formyltetrahydrofolate <=> Tetrahydrofolate. 10-Formyltetrahydrofolate + 1-(5'-Phosphoribosyl)-5-amino-4-imidazolecarboxamide <=> Tetrahydrofolate + 1-(5'-Phosphoribosyl)-5-formamido-4-imidazolecarboxamide (R04560, EC 2.1.2.3). Catalysed by phosphoribosylaminoimidazolecarboxamide formyltransferase / IMP cyclohydrolase: I607_18410.

[Other genes on the map]
I607_14130: glycine dehydrogenase [K00281; EC 1.4.4.2]
I607_09870: dihydrolipoamide dehydrogenase [K00382; EC 1.8.1.4]
I607_14280: dihydrolipoamide dehydrogenase [K00382; EC 1.8.1.4]
I607_14135: glycine cleavage system protein H [K02437]

[Modules complete in this genome]
Betaine biosynthesis, choline => betaine (M00555)
Glycine cleavage system (M00621)
